AGORA2 Bacillus sp B jedd: Inositol phosphate metabolism
Organism: Bacillus sp B jedd
3 reactions and 1 gene.

- H2O + 1D-myo-inositol 1-phosphate(2-) -> myo-inositol + phosphate in the cytosol. Myo-Inositol 1-Phosphatase (EC 3.1.3.25), encoded by BN1002_RS07295.
- H2O + 1D-myo-inositol 3-phosphate(2-) -> myo-inositol + phosphate in the cytosol. Myo-Inositol 3-Phosphatase (EC 3.1.3.25), encoded by BN1002_RS07295.
- H2O + 1D-myo-inositol 4-phosphate(2-) -> myo-inositol + phosphate in the cytosol. Myo-Inositol 4-Phosphatase (EC 3.1.3.25), encoded by BN1002_RS07295.